One subsystem of Generated by homology with MetaCyc database (JunGeng/Microbiota-D3), a genome-scale metabolic model of Faecalibacterium prausnitzii: 3 reactions and 3 genes.

reaction | equation | compartment | EC | gene rule | PMID
cob(I)alamin-dependent methionine synthase | 5-METHYL-THF-GLU-N + L-homocysteine → L-methionine + H4PteGlun | system | 2.1.1.13 | WP_050762812.1 | -
aspartate kinase;aspartokinase | ATP + L-aspartate → ADP + L-aspartyl-4-phosphate | system | 2.7.2.4 | WP_005933835.1 | -
aspartate semialdehyde dehydrogenase;aspartate-beta-semialdehyde dehydrogenase;aspartate-semialdehyde dehydrogenase | L-aspartate 4-semialdehyde + NADP+ + phosphate ⇌ L-aspartyl-4-phosphate + NADPH + H+ | system | 1.2.1.11 | WP_035394444.1 | -

Subsystem: L-methionine biosynthesis IV (archaea)